# Aminobenzoate degradation - Vibrio sp. D3
KEGG pathway vii00627
Organism: Vibrio sp. D3 (Prokaryotes > Bacteria > other Gammaproteobacteria > Vibrio)
Derived from the reference map by orthology, which does not show that the pathway is active here.
Only part of this genome's gene assignments is listed here.
Class: Metabolism > Xenobiotics biodegradation and metabolism

Reactions
Benzoyl phosphate => Benzoate. Benzoyl phosphate + H2O <=> Benzoate + Orthophosphate (R01421, EC 3.6.1.7). Catalysed by acylphosphatase: yccX (ACHFJ9_15800).
